SRR9205987.asm1 (Gibbons-Lab/2021_microbiome_course_data): Glycine, serine and threonine metabolism
Organism: an organism or community that the file does not name
7 reactions and 9 genes.
The model file names no subsystems; reactions are grouped by the subsystem or pathway that their identifiers have in BiGG, VMH, KEGG or MetaCyc, so a group may be only a fragment of its pathway.

1. CHOLD3
   Choline + NADP+ -> Betaine aldehyde + H+ + NADPH  (cytosol)
   Genes: k141_35_213 or k141_3_87

2. Betaine-aldehyde dehydrogenase (BETALDHx), EC 1.2.1.8
   Betaine aldehyde + H2O + NAD+ -> Glycine betaine + 2 H+ + NADH  (cytosol)

3. Glycine-cleavage complex (GCCa), EC 1.4.4.2
   Glycine + H+ + Lipoylprotein S2X -> S Aminomethyldihydrolipoylprotein CH6NS2X + CO2  (cytosol)
   Genes: k141_78_125 or (k141_3_208 and k141_78_125) or (k141_78_125 and k141_78_64) or (k141_63_81 and k141_78_125 and k141_78_64)

4. 2-Oxobutanoate dehydrogenase, cytosolic (OBDHc)
   2-Oxobutanoate + CoA + NAD+ -> CO2 + NADH + Propanoyl-CoA  (cytosol)
   Genes: k141_23_1 or k141_63_81

5. SERDA
   L-Serine -> 2-aminoprop-2-enoate + H2O + H+  (cytosol)
   Genes: k141_3_159

6. APDH
   2-aminoprop-2-enoate + H2O + H+ -> Ammonium + Pyruvate  (cytosol)

7. Serine racemase (SERR), EC 5.1.1.10, 5.1.1.18
   L-Serine <-> D-Serine  (cytosol)
   Genes: k141_73_41

Genes: k141_35_213, k141_3_87, k141_78_125, k141_3_208, k141_78_64, k141_63_81, k141_23_1, k141_3_159, k141_73_41